B_producta (DriesClose/Validation-PaRMMoSaHN): guanosine nucleotides degradation III
Organism: an organism or community that the file does not name
29 reactions and 14 genes.

reaction | equation | compartment | EC | gene rule | PMID
Adenosine 5'-monophosphate phosphohydrolase | H2O + AMP -> Phosphate + Adenosine | cytosol | 3.1.3.5 | OCPOBL_11920 | -
Adenosine:phosphate alpha-D-ribosyltransferase | Phosphate + Adenosine <-> Adenine + Ribose 1-phosphate | cytosol | 2.4.2.1 | OCPOBL_05455 or OCPOBL_14015 or OCPOBL_15865 | -
Deoxyadenosine:orthophosphate ribosyltransferase | Phosphate + Deoxyadenosine <-> Adenine + deoxyribose-1-phosphate | cytosol | 2.4.2.1 | OCPOBL_05455 or OCPOBL_14015 or OCPOBL_15865 | -
Deoxyguanosine:orthophosphate ribosyltransferase | Phosphate + Deoxyguanosine <-> Guanine + deoxyribose-1-phosphate | cytosol | 2.4.2.1 | OCPOBL_05455 or OCPOBL_14015 or OCPOBL_15865 | -
Guanine aminohydrolase | H2O + H+ + Guanine -> NH3 + XAN | cytosol | 3.5.4.3 | OCPOBL_03405 | -
hypoxanthine:NAD+ oxidoreductase | H2O + NAD + HYXN <-> H+ + NADH + XAN | cytosol | 1.17.1.4, 1.1.1.204 | (OCPOBL_03410 or OCPOBL_11555 or OCPOBL_11565 or OCPOBL_16630 or OCPOBL_23970 or OCPOBL_26875 or OCPOBL_26880 or OCPOBL_28685) and OCPOBL_03415 | -
xanthine:NAD+ oxidoreductase | H2O + NAD + XAN <-> H+ + NADH + Urate | cytosol | 1.17.1.4, 1.1.1.204 | (OCPOBL_03410 or OCPOBL_11555 or OCPOBL_16630 or OCPOBL_23970 or OCPOBL_26875 or OCPOBL_28685) and OCPOBL_03415 | -
guanosine:phosphate alpha-D-ribosyltransferase | Phosphate + Guanosine <-> Ribose 1-phosphate + Guanine | cytosol | 2.4.2.1 | OCPOBL_05455 or OCPOBL_14015 or OCPOBL_15865 | -
inosine:phosphate alpha-D-ribosyltransferase | Phosphate + Inosine <-> Ribose 1-phosphate + HYXN | cytosol | 2.4.2.1 | OCPOBL_05455 or OCPOBL_14015 or OCPOBL_15865 | -
Deoxyinosine:orthophosphate ribosyltransferase | Phosphate + Deoxyinosine <-> HYXN + deoxyribose-1-phosphate | cytosol | 2.4.2.1 | OCPOBL_05455 or OCPOBL_14015 or OCPOBL_15865 | -
deoxyuridine:orthophosphate 2-deoxy-D-ribosyltransferase | Phosphate + Deoxyuridine <-> Uracil + deoxyribose-1-phosphate | cytosol | 2.4.2.1 | OCPOBL_05455 or OCPOBL_14015 or OCPOBL_15865 | -
purine-nucleoside:phosphate ribosyltransferase | Phosphate + Nebularine <-> Ribose 1-phosphate + Purine | cytosol | 2.4.2.1 | OCPOBL_05455 or OCPOBL_14015 or OCPOBL_15865 | -
Cytidine-5'-monophosphate phosphohydrolase | H2O + CMP -> Phosphate + Cytidine | cytosol | 3.1.3.5 | OCPOBL_11920 | -
Uridine 5'-monophosphate phosphohydrolase | H2O + UMP -> Phosphate + Uridine | cytosol | 3.1.3.5 | OCPOBL_11920 | -
Inosine 5'-monophosphate phosphohydrolase | H2O + IMP -> Phosphate + Inosine | cytosol | 3.1.3.5 | OCPOBL_11920 | -
Guanosine 5'-monophosphate phosphohydrolase | H2O + GMP -> Phosphate + Guanosine | cytosol | 3.1.3.5 | OCPOBL_11920 | -
Thymidylate 5'-phosphohydrolase | H2O + dTMP -> Phosphate + Thymidine | cytosol | 3.1.3.5 | OCPOBL_11920 | -
2'-Deoxycytidine 5'-monophosphate phosphohydrolase | H2O + dCMP -> Phosphate + Deoxycytidine | cytosol | 3.1.3.5 | OCPOBL_11920 | -
2'-Deoxyguanosine 5'-monophosphate phosphohydrolase | H2O + dGMP -> Phosphate + Deoxyguanosine | cytosol | 3.1.3.5 | OCPOBL_11920 | -
2'-Deoxyadenosine 5'-monophosphate phosphohydrolase | H2O + dAMP -> Phosphate + Deoxyadenosine | cytosol | 3.1.3.5 | OCPOBL_11920 | -
2'-Deoxyuridine 5'-monophosphate phosphohydrolase | H2O + dUMP -> Phosphate + Deoxyuridine | cytosol | 3.1.3.5 | OCPOBL_11920 | -
Nicotinamide ribonucleotide phosphohydrolase | H2O + Nicotinamide ribonucleotide -> Phosphate + N-Ribosylnicotinamide | cytosol | 3.1.3.5 | OCPOBL_11920 | -
N-Ribosylnicotinamide:orthophosphate ribosyltransferase | Phosphate + N-Ribosylnicotinamide -> H+ + Ribose 1-phosphate + Nicotinamide | cytosol | 2.4.2.1 | OCPOBL_05455 or OCPOBL_14015 or OCPOBL_15865 | -
Xanthosine 5'-phosphate phosphohydrolase | H2O + XMP -> Phosphate + Xanthosine | cytosol | 3.1.3.5 | OCPOBL_11920 | -
Xanthosine:orthophosphate ribosyltransferase | Phosphate + Xanthosine -> Ribose 1-phosphate + XAN | cytosol | 2.4.2.1 | OCPOBL_05455 or OCPOBL_14015 or OCPOBL_15865 | -
Nicotinate D-ribonucleotide phosphohydrolase | H2O + Nicotinate ribonucleotide -> Phosphate + Nicotinate D-ribonucleoside | cytosol | 3.1.3.5 | OCPOBL_11920 | -
Nicotinate D-ribonucleoside:orthophosphate ribosyltransferase | Phosphate + Nicotinate D-ribonucleoside -> H+ + Ribose 1-phosphate + Niacin | cytosol | 2.4.2.1 | OCPOBL_05455 or OCPOBL_14015 or OCPOBL_15865 | -
5'-ribonucleotide phosphohydrolase | H2O + 5'-Ribonucleotide -> Phosphate + H+ + Ribonucleoside | cytosol | 3.1.3.5 | OCPOBL_11920 | -
5'-nucleotidase (dIMP) | H2O + dIMP -> Phosphate + Deoxyinosine | cytosol | 3.1.3.5 | OCPOBL_11920 | -

Genes: OCPOBL_11920, OCPOBL_05455, OCPOBL_14015, OCPOBL_15865, OCPOBL_03405, OCPOBL_03410, OCPOBL_11555, OCPOBL_11565, OCPOBL_16630, OCPOBL_23970, OCPOBL_26875, OCPOBL_26880, OCPOBL_28685, OCPOBL_03415